One subsystem of Path2Models BMID000000141212, a genome-scale metabolic model of Listeria monocytogenes serotype 1/2a (strain 08-5923): 2 reactions and 4 genes.
The model assigns no subsystems; reactions are grouped by the KEGG pathway of their KEGG reaction, so a group may be only a fragment of its pathway. Arrows are two-way because the pipeline did not curate directions.

reaction | equation | compartment | EC | gene rule | PMID
L-Phenylalanine:2-oxoglutarate aminotransferase | 2-oxoglutarate + L-phenylalanine <=> keto-phenylpyruvate + L-glutamate | intracellular | 2.6.1.1, 2.6.1.24, 2.6.1.42, 2.6.1.5, 2.6.1.57, 2.6.1.58, 2.6.1.60, 2.6.1.7, 2.6.1.9 | LM5923_2077 or LM5923_2049 or MetaCyc_GH7Z_2085_MONOMER or MetaCyc_GH7Z_2448_MONOMER | -
L-phenylalanine:pyruvate aminotransferase | pyruvate + L-phenylalanine <=> keto-phenylpyruvate + L-alanine zwitterion | intracellular | 2.6.1.58 | LM5923_2049 or LM5923_2077 | -

Subsystem: Tropane, piperidine and pyridine alkaloid biosynthesis